One subsystem of 2702.445 (emmamglass/bacterialvaginosis_interactions), a genome-scale metabolic model of Gardnerella vaginalis: 7 reactions and 5 genes.
The model file names no subsystems; reactions are grouped by the subsystem or pathway that their identifiers have in BiGG, VMH, KEGG or MetaCyc, so a group may be only a fragment of its pathway.
Gene identifiers with a prefix, such as gvh:HMPREF9231_0240, appear to be sequence matches in KEGG and can belong to other species.

reaction | equation | compartment | EC | gene rule | PMID
Acetaldehyde Dehydrogenase (Acetylating) | Acetaldehyde + NAD + CoA <=> NADH + Acetyl-CoA + H+ | cytosol | 1.2.1.10 | gvh:HMPREF9231_0240 | -
Phenylalanine Transaminase | L-Glutamate + Phenylpyruvate <=> 2-Oxoglutarate + L-Phenylalanine | cytosol | 2.6.1.1, 2.6.1.5, 2.6.1.57 | gvh:HMPREF9231_0222 | -
Phenylpyruvate keto-enol-isomerase | Phenylpyruvate <=> enol-Phenylpyruvate | cytosol | 5.3.2.1 | sye:Syncc9902_1470 | -
2-phenylacetamide amidohydrolase | 2-Phenylacetamide + H2O + H+ <=> PACT + NH3 | cytosol | 3.5.1.4 | lagg:B0E33_10030 | -
Phenylacetate:CoA ligase | ATP + CoA + PACT => Phenylacetyl-CoA + PPi + AMP + 2 H+ | cytosol | 6.2.1.30 | - | -
Aldehyde:NADP+ oxidoreductase | H2O + NADP + alpha-Tolualdehyde <=> NADPH + H+ + PACT | cytosol | 1.2.1.5 | - | -
N-Benzoylglycine amidohydrolase | Hippurate + H2O <=> Glycine + Benzoate | cytosol | 3.5.1.32 | spe:Spro_3206 | -

Genes: gvh:HMPREF9231_0240, gvh:HMPREF9231_0222, sye:Syncc9902_1470, lagg:B0E33_10030, spe:Spro_3206

Subsystem: Phenylalanine metabolism